One subsystem of Lactobacillus rhamnosus DSM 20021 = JCM 1136 = NBRC 3425 (Tjmoutinho/Lactobacillus), a genome-scale metabolic model of Lacticaseibacillus rhamnosus DSM 20021 = JCM 1136 = NBRC 3425: 3 reactions and 3 genes.
The model file names no subsystems; reactions are grouped by the subsystem or pathway that their identifiers have in BiGG, VMH, KEGG or MetaCyc, so a group may be only a fragment of its pathway.

reaction | equation | compartment | EC | gene rule | PMID
(R)-Acetoin racemase | ACTN <=> (S)-Acetoin | cytosol | 5.1.2.4 | 1423797_._7_._peg_._120 | -
rxn02527 | NADH + H+ + Butanal <=> NAD + n-Butanol | cytosol | 1.1.1.- | 1423797_._7_._peg_._2540 | -
Acetoacetate:CoA ligase (AMP-forming) | ATP + CoA + Acetoacetate => PPi + AMP + H+ + Acetoacetyl-CoA | cytosol | 6.2.1.16 | 1423797_._7_._peg_._642 | -

Subsystem: Butanoate metabolism